One subsystem of Curtobacterium sp. Leaf154 (dtriadis/ModelSEEDpy), a genome-scale metabolic model of Curtobacterium sp. Leaf154: 3 reactions and 3 genes.
The model file names no subsystems; reactions are grouped by the subsystem or pathway that their identifiers have in BiGG, VMH, KEGG or MetaCyc, so a group may be only a fragment of its pathway.

1. Sedoheptulose 1,7-bisphosphate D-glyceraldehyde-3-phosphate-lyase, EC 4.1.2.-, 4.1.2.13
   Sedoheptulose 1,7-bisphosphate <-> Glycerone-phosphate + D-Erythrose4-phosphate  (cytosol)
   Genes: ASF75_RS15615

2. D-fructose-6-phosphate D-erythrose-4-phosphate-lyase (adding phosphate; acetyl-phosphate-forming), EC 4.1.2.22
   Phosphate + D-fructose-6-phosphate <-> H2O + Acetylphosphate + D-Erythrose4-phosphate  (cytosol)
   Genes: ASF75_RS16345

3. D-Fructose 6-phosphate:D-glyceraldehyde-3-phosphate glycolaldehyde transferase, EC 2.2.1.1
   D-fructose-6-phosphate + Glyceraldehyde3-phosphate <-> D-Xylulose5-phosphate + D-Erythrose4-phosphate  (cytosol)
   Genes: ASF75_RS03025

Genes: ASF75_RS15615, ASF75_RS16345, ASF75_RS03025

Subsystem: Carbon fixation in photosynthetic organisms